One subsystem of AL1 (cdanielmachado/yeast_36_strains), a genome-scale metabolic model of Saccharomyces cerevisiae S288C: 9 reactions and 9 genes.
The model file names no subsystems; reactions are grouped by the subsystem or pathway that their identifiers have in BiGG, VMH, KEGG or MetaCyc, so a group may be only a fragment of its pathway.

1. Fatty-acyl-ACP hydrolase, EC 3.1.2.21
   Dodecanoyl-ACP (n-C12:0ACP) + H2O <=> Acyl carrier protein + Dodecanoate (n-C12:0) + H+  (cytosol)
   Genes: FAS1 [YKL182W] and FAS2 [YPL231W]

2. Fatty-acyl-ACP hydrolase, EC 3.1.2.14
   H2O + Myristoyl-ACP (n-C14:0ACP) <=> Acyl carrier protein + H+ + Tetradecanoate (n-C14:0)  (cytosol)
   Genes: FAS1 [YKL182W] and FAS2 [YPL231W]

3. Fatty-acyl-ACP hydrolase, EC 3.1.2.14
   H2O + Cis-tetradec-7-enoyl-[acyl-carrier protein] (n-C14:1) <=> Acyl carrier protein + H+ + Tetradecenoate (n-C14:1)  (cytosol)
   Genes: FAS1 [YKL182W] and FAS2 [YPL231W]

4. Fatty-acyl-ACP hydrolase, EC 3.1.2.14
   H2O + Palmitoyl-ACP (n-C16:0ACP) <=> Acyl carrier protein + H+ + Hexadecanoate (n-C16:0)  (cytosol)
   Genes: FAS1 [YKL182W] and FAS2 [YPL231W]

5. Fatty-acyl-ACP hydrolase, EC 3.1.2.14
   H2O + Cis-hexadec-9-enoyl-[acyl-carrier protein] (n-C16:1) <=> Acyl carrier protein + H+ + Hexadecenoate (n-C16:1)  (cytosol)
   Genes: FAS1 [YKL182W] and FAS2 [YPL231W]

6. UTP-glucose-1-phosphate uridylyltransferase (irreversible), EC 2.7.7.64, 2.7.7.9
   D-Glucose 1-phosphate + H+ + UTP <=> Diphosphate + UDPglucose  (cytosol)
   Genes: UGP1 [YKL035W] or YHL012W

7. Glutamine-fructose-6-phosphate transaminase, EC 2.6.1.16
   D-Fructose 6-phosphate + L-Glutamine => D-Glucosamine 6-phosphate + L-Glutamate  (cytosol)
   Genes: GFA1 [YKL104C] or YMR085W or YMR084W

8. Phosphoglucosamine mutase, EC 5.4.2.10
   D-Glucosamine 1-phosphate <=> D-Glucosamine 6-phosphate  (cytosol)
   Genes: PCM1 [YEL058W]

9. Myo-inositol 1-phosphatase, EC 3.1.3.25
   H2O + 1D-myo-Inositol 1-phosphate => Myo-Inositol + Phosphate  (cytosol)
   Genes: INM1 [YHR046C]

Subsystem: Cell Envelope Biosynthesis